SRR9205553.asm1 (Gibbons-Lab/2021_microbiome_course_data): Nicotinate and nicotinamide metabolism
Organism: an organism or community that the file does not name
3 reactions and 3 genes.
The model file names no subsystems; reactions are grouped by the subsystem or pathway that their identifiers have in BiGG, VMH, KEGG or MetaCyc, so a group may be only a fragment of its pathway.

reaction | equation | compartment | EC | gene rule | PMID
ASPO2: L-aspartate oxidase | L-Aspartate + NAD+ -> 2 H+ + Iminoaspartate + NADH | cytosol | 1.4.1.21 | k141_103_363 or k141_21_9 | -
ASPO2y: L-aspartate oxidase | L-Aspartate + NADP+ -> 2 H+ + Iminoaspartate + NADPH | cytosol | 1.4.1.21 | k141_103_363 or k141_21_9 | -
NAPRT: NAPRTase (rev) | H+ + Nicotinate + 5-Phospho-alpha-D-ribose 1-diphosphate <-> Nicotinate D-ribonucleotide + Diphosphate | cytosol | 2.4.2.11 | k141_102_10 | -